2702.177 (emmamglass/bacterialvaginosis_interactions): Fructose and mannose metabolism
Organism: Gardnerella vaginalis
5 reactions and 6 genes.
The model file names no subsystems; reactions are grouped by the subsystem or pathway that their identifiers have in BiGG, VMH, KEGG or MetaCyc, so a group may be only a fragment of its pathway.
Identifiers like gva:HMPREF0424_0114 are KEGG genes, often of other species, which seem to stand in for this genome's matching genes.

- D-fructose-1-phosphate ⇌ D-Glyceraldehyde + Glycerone-phosphate in the cytosol. D-Fructose 1-phosphate D-glyceraldehyde-3-phosphate-lyase (EC 4.1.2.13), encoded by gva:HMPREF0424_0114.
- D-Mannitol + Protein N-pros-phosphohistidine ⇌ 1-O-phosphonato-D-mannitol + Protein histidine in the cytosol. Protein-N(pai)-phosphohistidine:sugar N(pai)-phosphotransferase (EC 2.7.1.69), encoded by dat:HRM2_08670.
- ATP + D-Fructose ⇌ ADP + H+ + 6-O-phosphonato-beta-D-fructofuranose in the cytosol. ATP:D-fructose 6-phosphotransferase (EC 2.7.1.1, 2.7.1.4), encoded by gva:HMPREF0424_0462.
- D-Mannose1-phosphate ⇌ D-mannose-6-phosphate in the cytosol. D-Mannose 6-phosphate 1,6-phosphomutase (EC 5.4.2.8), encoded by bbag:E1O_12680 or fsl:EJO69_03760.
- GTP + D-Mannose1-phosphate → PPi + GDP-mannose in the cytosol. Mannose-1-Phosphate Guanylyltransferase (EC 2.7.7.13), encoded by ful:C4N20_04100.